Path2Models BMID000000140382: Toluene degradation
Organism: Leptospira biflexa serovar Patoc (strain Patoc 1 / ATCC 23582 / Paris)
1 reaction and 1 gene.
The model assigns no subsystems; reactions are grouped by the KEGG pathway of their KEGG reaction, so a group may be only a fragment of its pathway. Arrows are two-way because the pipeline did not curate directions.

1. toluene,NADH:oxygen oxidoreductase (1,2-hydroxylating), EC 1.14.12.11
   H(+) + NADH(2-) + dioxygen + toluene ⇌ toluene-cis-1,2-dihydrodiol + NAD(+)  (intracellular)
   Genes: LEPBI_I1918
   KEGG R03559